Fatty acid elongation in Veillonella dispar
Subsystem of 39778.0 (lanl/friendlyNets), a genome-scale metabolic model of Veillonella dispar. It holds 6 reactions and 1 gene.
The model file names no subsystems; reactions are grouped by the subsystem or pathway that their identifiers have in BiGG, VMH, KEGG or MetaCyc, so a group may be only a fragment of its pathway.

1. Hexanoyl-CoA:acetyl-CoA C-acyltransferase, EC 2.3.1.16
   Hexanoyl-CoA + Acetyl-CoA <-> 3-Oxooctanoyl-CoA + CoA  (cytosol)
   Genes: VEG93844.1

2. Octanoyl-CoA:acetyl-CoA C-acyltransferase, EC 2.3.1.16
   Octanoyl-CoA + Acetyl-CoA <-> 3-Oxodecanoyl-CoA + CoA  (cytosol)
   Genes: VEG93844.1 or VEG93844.1

3. myristoyl-CoA:acetylCoA C-myristoyltransferase, EC 2.3.1.155, 2.3.1.16
   Myristoyl-CoA + Acetyl-CoA <-> 3-Oxopalmitoyl-CoA + CoA  (cytosol)
   Genes: VEG93844.1

4. Decanoyl-CoA:acetyl-CoA C-acyltransferase, EC 2.3.1.16
   Decanoyl-CoA + Acetyl-CoA <-> 3-Oxododecanoyl-CoA + CoA  (cytosol)
   Genes: VEG93844.1 or VEG93844.1

5. butanoyl-CoA:acetyl-CoA C-butanoyltransferase, EC 2.3.1.16, 2.3.1.9
   Butyryl-CoA + Acetyl-CoA <-> 3-Oxohexanoyl-CoA + CoA  (cytosol)
   Genes: VEG93844.1 or VEG93844.1

6. Lauroyl-CoA:acetyl-CoA C-acyltransferase, EC 2.3.1.16
   Lauroyl-CoA + Acetyl-CoA <-> 3-Oxotetradecanoyl-CoA + CoA  (cytosol)
   Genes: VEG93844.1 or VEG93844.1